One subsystem of 1196163.3 (emmamglass/PATHGENN), a genome-scale metabolic model of Listeria monocytogenes serotype 1/2b str. 10-0810: 3 reactions and 1 gene.
The model file names no subsystems; reactions are grouped by the subsystem or pathway that their identifiers have in BiGG, VMH, KEGG or MetaCyc, so a group may be only a fragment of its pathway.
Identifiers like awu:BEN71_10750 are KEGG genes, often of other species, which seem to stand in for this genome's matching genes.

- Trinitrotoluene + 2 NADPH + 2 H+ <=> 4-Hydroxylamino-2,6-dinitrotoluene + H2O + 2 NADP in the cytosol. rxn07804 (EC 1.-.-.-), encoded by awu:BEN71_10750.
- 2 NADH + 2 H+ + Trinitrotoluene <=> H2O + 2 NAD + 4-Hydroxylamino-2,6-dinitrotoluene in the cytosol. rxn07807 (EC 1.-.-.-), encoded by awu:BEN71_10750.
- 2 NADH + 2 H+ + Trinitrotoluene <=> 2-Hydroxylamino-4,6-dinitrotoluene + H2O + 2 NAD in the cytosol. rxn07832 (EC 1.-.-.-), encoded by awu:BEN71_10750.

Subsystem: Nitrotoluene degradation